AGORA2 Haemophilus parainfluenzae T3T1: Glycerophospholipid metabolism (part 2 of 2)
Organism: Haemophilus parainfluenzae T3T1
180 reactions and 21 genes.
Reactions are grouped by the subsystem they have in other AGORA2 strains.

92. anteisoheptadecanoyl-CDPdiacylglycerol-serine O-phosphatidyltransferase, EC 2.7.8.8
   CDP-1,2-dianteisoheptadecanoylglycerol (14-methyl-hexadecanoyl, anteiso-C17) + L-serine => CMP + H+ + Phosphatidylserine (14-methyl-hexadecanoyl, anteiso-C17)  (cytoplasm)
   Genes: g.3441.peg.1696
   MetaNetX MNXR28684

93. anteisoheptadecanoyl-phosphatidylserine decarboxylase, EC 4.1.1.65
   H+ + Phosphatidylserine (14-methyl-hexadecanoyl, anteiso-C17) => CO2 + Phosphatidylethanolamine (14-methyl-hexadecanoyl, anteiso-C17)  (cytoplasm)
   Genes: g.3441.peg.1450
   MetaNetX MNXR28690

94. isotetradecanoyl-glycerol-3-phosphate O-acyltransferase, EC 2.3.1.15
   Glycerol 3-phosphate + H+ + fa1coa,Iso-C14:0 CoA Isotetradecanoyl-CoA => 1-isotetradecanoyl-sn-glycerol 3-phosphate (12-methyl-tridecanoyl, iso-C14) + CoA  (cytoplasm)
   Genes: g.3441.peg.1504 or (g.3441.peg.1631 and g.3441.peg.1489)
   MetaNetX MNXR28664

95. isotetradecanoyl-1-acylglycerol-3-phosphate O-acyltransferase, EC 2.3.1.51
   1-isotetradecanoyl-sn-glycerol 3-phosphate (12-methyl-tridecanoyl, iso-C14) + fa1coa,Iso-C14:0 CoA Isotetradecanoyl-CoA => CoA + H+ + 1,2-diisotetradecanoyl-sn-glycerol 3-phosphate (12-methyl-tridecanoyl, iso-C14)  (cytoplasm)
   Genes: g.3441.peg.1955 or g.3441.peg.1899
   MetaNetX MNXR28673

96. isotetradecanoyl-phosphatidate cytidylyltransferase, EC 2.7.7.41
   CTP + H+ + 1,2-diisotetradecanoyl-sn-glycerol 3-phosphate (12-methyl-tridecanoyl, iso-C14) => CDP-1,2-diisotetradecanoylglycerol (12-methyl-tridecanoyl, iso-C14) + Diphosphate  (cytoplasm)
   Genes: g.3441.peg.1741 or g.3441.peg.179
   MetaNetX MNXR80503

97. isotetradecanoyl-CDPdiacylglycerolsn-glycerol-3-phosphate 3-phosphatidyltransferase, EC 2.7.8.5
   CDP-1,2-diisotetradecanoylglycerol (12-methyl-tridecanoyl, iso-C14) + Glycerol 3-phosphate => CMP + H+ + Phosphatidylglycerophosphate (12-methyltridecanoyl, iso-C14)  (cytoplasm)
   Genes: g.3441.peg.1011 or g.3441.peg.101
   MetaNetX MNXR28718

98. isotetradecanoyl-Phosphatidylglycerophosphate phosphohydrolase, EC 3.1.3.27
   H2O + Phosphatidylglycerophosphate (12-methyltridecanoyl, iso-C14) => Phosphatidylglycerol (12-methyltridecanoyl, iso-C14) + phosphate  (cytoplasm)
   Genes: g.3441.peg.910 or g.3441.peg.102
   MetaNetX MNXR28724

99. isotetradecanoyl-CDPdiacylglycerol-serine O-phosphatidyltransferase, EC 2.7.8.8
   CDP-1,2-diisotetradecanoylglycerol (12-methyl-tridecanoyl, iso-C14) + L-serine => CMP + H+ + Phosphatidylserine (12-methyl-tridecanoyl, iso-C14)  (cytoplasm)
   Genes: g.3441.peg.1696
   MetaNetX MNXR28685

100. isotetradecanoyl-phosphatidylserine decarboxylase, EC 4.1.1.65
   H+ + Phosphatidylserine (12-methyl-tridecanoyl, iso-C14) => CO2 + Phosphatidylethanolamine (12-methyl-tridecanoyl, iso-C14)  (cytoplasm)
   Genes: g.3441.peg.1450
   MetaNetX MNXR28691

101. isopentadecanoyl-glycerol-3-phosphate O-acyltransferase, EC 2.3.1.15
   Glycerol 3-phosphate + H+ + fa3coa,Iso-C15:0 CoA Isopentadecanoyl-CoA => 1-isopentadecanoyl-sn-glycerol 3-phosphate (13-methyl-tetradecanoyl, iso-C15) + CoA  (cytoplasm)
   Genes: g.3441.peg.1504 or (g.3441.peg.1489 and g.3441.peg.1631)
   MetaNetX MNXR28665

102. isopentadecanoyl-1-acylglycerol-3-phosphate O-acyltransferase, EC 2.3.1.51
   1-isopentadecanoyl-sn-glycerol 3-phosphate (13-methyl-tetradecanoyl, iso-C15) + fa3coa,Iso-C15:0 CoA Isopentadecanoyl-CoA => CoA + H+ + 1,2-diisopentadecanoyl-sn-glycerol 3-phosphate (13-methyl-tetradecanoyl, iso-C15)  (cytoplasm)
   Genes: g.3441.peg.1955 or g.3441.peg.1899
   MetaNetX MNXR28674

103. isopentadecanoyl-phosphatidate cytidylyltransferase, EC 2.7.7.41
   CTP + H+ + 1,2-diisopentadecanoyl-sn-glycerol 3-phosphate (13-methyl-tetradecanoyl, iso-C15) => CDP-1,2-diisopentadecanoylglycerol (13-methyl-tetradecanoyl, iso-C15) + Diphosphate  (cytoplasm)
   Genes: g.3441.peg.179 or g.3441.peg.1741
   MetaNetX MNXR80504

104. isopentadecanoyl-CDPdiacylglycerolsn-glycerol-3-phosphate 3-phosphatidyltransferase, EC 2.7.8.5
   CDP-1,2-diisopentadecanoylglycerol (13-methyl-tetradecanoyl, iso-C15) + Glycerol 3-phosphate => CMP + H+ + Phosphatidylglycerophosphate (13-methyltetradecanoyl, iso-C15)  (cytoplasm)
   Genes: g.3441.peg.101 or g.3441.peg.1011
   MetaNetX MNXR28719

105. isopentadecanoyl-Phosphatidylglycerophosphate phosphohydrolase, EC 3.1.3.27
   H2O + Phosphatidylglycerophosphate (13-methyltetradecanoyl, iso-C15) => Phosphatidylglycerol (13-methyltetradecanoyl, iso-C15) + phosphate  (cytoplasm)
   Genes: g.3441.peg.910 or g.3441.peg.102
   MetaNetX MNXR28725

106. isopentadecanoyl-CDPdiacylglycerol-serine O-phosphatidyltransferase, EC 2.7.8.8
   CDP-1,2-diisopentadecanoylglycerol (13-methyl-tetradecanoyl, iso-C15) + L-serine => CMP + H+ + Phosphatidylserine (13-methyl-tetradecanoyl, iso-C15)  (cytoplasm)
   Genes: g.3441.peg.1696
   MetaNetX MNXR28686

107. isopentadecanoyl-phosphatidylserine decarboxylase, EC 4.1.1.65
   H+ + Phosphatidylserine (13-methyl-tetradecanoyl, iso-C15) => CO2 + Phosphatidylethanolamine (13-methyl-tetradecanoyl, iso-C15)  (cytoplasm)
   Genes: g.3441.peg.1450
   MetaNetX MNXR28692

108. isohexadecanoyl-glycerol-3-phosphate O-acyltransferase, EC 2.3.1.15
   Glycerol 3-phosphate + H+ + fa6coa,Iso-C16:0 CoA Isohexadecanoyl-CoA => 1-isohexadecanoyl-sn-glycerol 3-phosphate (14-methyl-pentadecanoyl, iso-C16) + CoA  (cytoplasm)
   Genes: g.3441.peg.1504 or (g.3441.peg.1631 and g.3441.peg.1489)
   MetaNetX MNXR28667

109. isohexadecanoyl-1-acylglycerol-3-phosphate O-acyltransferase, EC 2.3.1.51
   1-isohexadecanoyl-sn-glycerol 3-phosphate (14-methyl-pentadecanoyl, iso-C16) + fa6coa,Iso-C16:0 CoA Isohexadecanoyl-CoA => CoA + H+ + 1,2-diisohexadecanoyl-sn-glycerol 3-phosphate (14-methyl-pentadecanoyl, iso-C16)  (cytoplasm)
   Genes: g.3441.peg.1955 or g.3441.peg.1899
   MetaNetX MNXR28676

110. isohexadecanoyl-phosphatidate cytidylyltransferase, EC 2.7.7.41
   CTP + H+ + 1,2-diisohexadecanoyl-sn-glycerol 3-phosphate (14-methyl-pentadecanoyl, iso-C16) => CDP-1,2-diisohexadecanoylglycerol (14-methyl-pentadecanoyl, iso-C16) + Diphosphate  (cytoplasm)
   Genes: g.3441.peg.179 or g.3441.peg.1741
   MetaNetX MNXR80506

111. isohexadecanoyl-CDPdiacylglycerolsn-glycerol-3-phosphate 3-phosphatidyltransferase, EC 2.7.8.5
   CDP-1,2-diisohexadecanoylglycerol (14-methyl-pentadecanoyl, iso-C16) + Glycerol 3-phosphate => CMP + H+ + Phosphatidylglycerophosphate (14-methylpentadecanoyl, iso-C16)  (cytoplasm)
   Genes: g.3441.peg.101 or g.3441.peg.1011
   MetaNetX MNXR28721

112. isohexadecanoyl-Phosphatidylglycerophosphate phosphohydrolase, EC 3.1.3.27
   H2O + Phosphatidylglycerophosphate (14-methylpentadecanoyl, iso-C16) => Phosphatidylglycerol (14-methylpentadecanoyl, iso-C16) + phosphate  (cytoplasm)
   Genes: g.3441.peg.910 or g.3441.peg.102
   MetaNetX MNXR28727

113. isohexadecanoyl-CDPdiacylglycerol-serine O-phosphatidyltransferase, EC 2.7.8.8
   CDP-1,2-diisohexadecanoylglycerol (14-methyl-pentadecanoyl, iso-C16) + L-serine => CMP + H+ + Phosphatidylserine (14-methyl-pentadecanoyl, iso-C16)  (cytoplasm)
   Genes: g.3441.peg.1696
   MetaNetX MNXR28688

114. isohexadecanoyl-phosphatidylserine decarboxylase, EC 4.1.1.65
   H+ + Phosphatidylserine (14-methyl-pentadecanoyl, iso-C16) => CO2 + Phosphatidylethanolamine (14-methyl-pentadecanoyl, iso-C16)  (cytoplasm)
   Genes: g.3441.peg.1450
   MetaNetX MNXR28694

115. isoheptadecanoyl-glycerol-3-phosphate O-acyltransferase, EC 2.3.1.15
   Glycerol 3-phosphate + fa11coa, Iso-C17:0 CoA Isoheptadecanoyl-CoA => 1-isoheptadecanoyl-sn-glycerol 3-phosphate (15-methyl-hexadecanoyl, iso-C17) + CoA  (cytoplasm)
   Genes: g.3441.peg.1504 or (g.3441.peg.1631 and g.3441.peg.1489)
   MetaNetX MNXR28662

116. isoheptadecanoyl-1-acylglycerol-3-phosphate O-acyltransferase, EC 2.3.1.51
   1-isoheptadecanoyl-sn-glycerol 3-phosphate (15-methyl-hexadecanoyl, iso-C17) + fa11coa, Iso-C17:0 CoA Isoheptadecanoyl-CoA => CoA + 1,2-diisoheptadecanoyl-sn-glycerol 3-phosphate (15-methyl-hexadecanoyl, iso-C17)  (cytoplasm)
   Genes: g.3441.peg.1899 or g.3441.peg.1955
   MetaNetX MNXR28672

117. isoheptadecanoyl-phosphatidate cytidylyltransferase, EC 2.7.7.41
   CTP + H+ + 1,2-diisoheptadecanoyl-sn-glycerol 3-phosphate (15-methyl-hexadecanoyl, iso-C17) => CDP-1,2-diisoheptadecanoylglycerol (15-methyl-hexadecanoyl, iso-C17) + Diphosphate  (cytoplasm)
   Genes: g.3441.peg.1741 or g.3441.peg.179
   MetaNetX MNXR80501

118. isoheptadecanoyl-CDPdiacylglycerolsn-glycerol-3-phosphate 3-phosphatidyltransferase, EC 2.7.8.5
   CDP-1,2-diisoheptadecanoylglycerol (15-methyl-hexadecanoyl, iso-C17) + Glycerol 3-phosphate => CMP + H+ + Phosphatidylglycerophosphate (15-methyl-hexadecanoyl, iso-C17)  (cytoplasm)
   Genes: g.3441.peg.1011 or g.3441.peg.101
   MetaNetX MNXR28716

119. isoheptadecanoyl-Phosphatidylglycerophosphate phosphohydrolase, EC 3.1.3.27
   H2O + Phosphatidylglycerophosphate (15-methyl-hexadecanoyl, iso-C17) => Phosphatidylglycerol (15-methyl-hexadecanoyl, iso-C17) + phosphate  (cytoplasm)
   Genes: g.3441.peg.910 or g.3441.peg.102
   MetaNetX MNXR28722

120. isoheptadecanoyl-CDPdiacylglycerol-serine O-phosphatidyltransferase, EC 2.7.8.8
   CDP-1,2-diisoheptadecanoylglycerol (15-methyl-hexadecanoyl, iso-C17) + L-serine => CMP + H+ + Phosphatidylserine (15-methyl-hexadecanoyl, iso-C17)  (cytoplasm)
   Genes: g.3441.peg.1696
   MetaNetX MNXR28683

121. isoheptadecanoyl-phosphatidylserine decarboxylase, EC 4.1.1.65
   H+ + Phosphatidylserine (15-methyl-hexadecanoyl, iso-C17) => CO2 + Phosphatidylethanolamine (15-methyl-hexadecanoyl, iso-C17)  (cytoplasm)
   Genes: g.3441.peg.1450
   MetaNetX MNXR28689

122. Glycerol-3-Phosphate Dehydrogenase (NAD), EC 1.1.1.94
   Glycerol 3-phosphate + NAD+ <=> Dihydroxyacetone phosphate + H+ + NADH  (cytoplasm)
   Genes: g.3441.peg.1137 or g.3441.peg.1137
   MetaNetX MNXR2438

123. glycerol-3-phosphate dehydrogenase (NADP), EC 1.1.1.94
   Glycerol 3-phosphate + NADP+ => Dihydroxyacetone phosphate + H+ + NADPH  (cytoplasm)
   Genes: g.3441.peg.1137 or g.3441.peg.1137
   Rhea 11099; KEGG R00844; MetaNetX MNXR99877

124. glycerol-3-phosphate dehydrogenase (ubiquinone-8), EC 1.1.99.5
   Glycerol 3-phosphate + Ubiquinone-8 => Dihydroxyacetone phosphate + Ubiquinol-8  (cytoplasm)
   Genes: unknown gene and g.3441.peg.1980
   MetaNetX MNXR69074

125. glycerol-3-phosphate dehydrogenase (menaquinone-8), EC 1.1.99.5
   Glycerol 3-phosphate + Menaquinone 8 => Dihydroxyacetone phosphate + Menaquinol 8  (cytoplasm)
   Genes: unknown gene and g.3441.peg.1980
   MetaNetX MNXR26706

126. glycerol-3-phosphate dehydrogenase (demethylmenaquinone-8), EC 1.1.99.5
   2-Demethylmenaquinone 8 + Glycerol 3-phosphate => 2-Demethylmenaquinol 8 + Dihydroxyacetone phosphate  (cytoplasm)
   Genes: unknown gene and g.3441.peg.1980
   MetaNetX MNXR69075

127. glycerol 3 phosphate dehydrogenase FAD irreversible
   FAD + Glycerol 3-phosphate => Dihydroxyacetone phosphate + FADH2  (cytoplasm)
   Genes: g.3441.peg.1980

128. Phosphatidylserine syntase (n-C14:0), EC 2.7.8.8
   CDP-1,2-ditetradecanoylglycerol + L-serine => CMP + H+ + phosphatidylserine (ditetradecanoyl, n-C14:0)  (cytoplasm)
   Genes: g.3441.peg.1696
   MetaNetX MNXR69813

129. Phosphatidylserine decarboxylase (n-C14:0), EC 4.1.1.65
   H+ + phosphatidylserine (ditetradecanoyl, n-C14:0) => CO2 + phosphatidylethanolamine (ditetradecanoyl, n-C14:0)  (cytoplasm)
   Genes: g.3441.peg.1450
   MetaNetX MNXR69802

130. diacylglycerol kinase (n-C12:0), EC 2.7.1.107
   1,2-Diacyl-sn-glycerol (didodecanoyl, n-C12:0) + ATP => ADP + H+ + 1,2-didodecanoyl-sn-glycerol 3-phosphate  (cytoplasm)
   Genes: g.3441.peg.1222
   MetaNetX MNXR94179

131. diacylglycerol kinase (n-C14:0), EC 2.7.1.107
   1,2-Diacyl-sn-glycerol (ditetradecanoyl, n-C14:0) + ATP => ADP + H+ + 1,2-ditetradecanoyl-sn-glycerol 3-phosphate  (cytoplasm)
   Genes: g.3441.peg.1222
   MetaNetX MNXR94180

132. diacylglycerol kinase (n-C14:1), EC 2.7.1.107
   1,2-Diacyl-sn-glycerol (ditetradec-7-enoyl, n-C14:1) + ATP => ADP + H+ + 1,2-ditetradec-7-enoyl-sn-glycerol 3-phosphate  (cytoplasm)
   Genes: g.3441.peg.1222
   MetaNetX MNXR94181

133. diacylglycerol kinase (n-C16:0), EC 2.7.1.107
   1,2-Diacyl-sn-glycerol (dihexadecanoyl, n-C16:0) + ATP => ADP + H+ + 1,2-dihexadecanoyl-sn-glycerol 3-phosphate  (cytoplasm)
   Genes: g.3441.peg.1222
   MetaNetX MNXR82117

134. diacylglycerol kinase (n-C16:1), EC 2.7.1.107
   1,2-Diacyl-sn-glycerol (dihexadec-9-enoyl, n-C16:1) + ATP => ADP + H+ + 1,2-dihexadec-9-enoyl-sn-glycerol 3-phosphate  (cytoplasm)
   Genes: g.3441.peg.1222
   MetaNetX MNXR94182

135. diacylglycerol kinase (n-C18:0), EC 2.7.1.107
   1,2-Diacyl-sn-glycerol (dioctadecanoyl, n-C18:0) + ATP => ADP + H+ + 1,2-dioctadecanoyl-sn-glycerol 3-phosphate  (cytoplasm)
   Genes: g.3441.peg.1222
   MetaNetX MNXR94183

136. diacylglycerol kinase (n-C18:1), EC 2.7.1.107
   1,2-Diacyl-sn-glycerol (dioctadec-11-enoyl, n-C18:1) + ATP => ADP + H+ + 1,2-dioctadec-11-enoyl-sn-glycerol 3-phosphate  (cytoplasm)
   Genes: g.3441.peg.1222
   MetaNetX MNXR94184

137. Glycerophosphodiester Phosphodiesterase (Glycerophosphocholine), EC 3.1.4.2, 3.1.4.46
   sn-Glycero-3-phosphocholine + H2O => Choline + Glycerol 3-phosphate + H+  (cytoplasm)
   Genes: g.3441.peg.1098
   Rhea 16064; KEGG R01030; MetaNetX MNXR100410

138. anteisoheptadecanoyl-Diacylglycerol kinase, EC 2.7.1.107
   1,2-Dianteisoheptadecanoyl-sn-glycerol + ATP => ADP + H+ + 1,2-dianteisoheptadecanoyl-sn-glycerol 3-phosphate (14-methyl-hexadecanoyl, anteiso-C17)  (cytoplasm)
   Genes: g.3441.peg.1222
   MetaNetX MNXR28711

139. anteisopentadecanoyl-Diacylglycerol kinase, EC 2.7.1.107
   1,2-Dianteisopentadecanoyl-sn-glycerol + ATP => ADP + H+ + 1,2-dianteisopentadecanoyl-sn-glycerol 3-phosphate (12-methyl-tetradecanoyl, anteiso-C15)  (cytoplasm)
   Genes: g.3441.peg.1222
   MetaNetX MNXR28714

140. isoheptadecanoyl-Diacylglycerol kinase, EC 2.7.1.107
   1,2-Diisoheptadecanoyl-sn-glycerol + ATP => ADP + H+ + 1,2-diisoheptadecanoyl-sn-glycerol 3-phosphate (15-methyl-hexadecanoyl, iso-C17)  (cytoplasm)
   Genes: g.3441.peg.1222
   MetaNetX MNXR28710

141. isohexadecanoyl-Diacylglycerol kinase, EC 2.7.1.107
   1,2-Diisohexadecanoyl-sn-glycerol + ATP => ADP + H+ + 1,2-diisohexadecanoyl-sn-glycerol 3-phosphate (14-methyl-pentadecanoyl, iso-C16)  (cytoplasm)
   Genes: g.3441.peg.1222
   MetaNetX MNXR28715

142. isopentadecanoyl-Diacylglycerol kinase, EC 2.7.1.107
   1,2-Diisopentadecanoyl-sn-glycerol + ATP => ADP + H+ + 1,2-diisopentadecanoyl-sn-glycerol 3-phosphate (13-methyl-tetradecanoyl, iso-C15)  (cytoplasm)
   Genes: g.3441.peg.1222
   MetaNetX MNXR28713

143. isotetradecanoyl-Diacylglycerol kinase, EC 2.7.1.107
   1,2-Diisotetradecanoyl-sn-glycerol + ATP => ADP + H+ + 1,2-diisotetradecanoyl-sn-glycerol 3-phosphate (12-methyl-tridecanoyl, iso-C14)  (cytoplasm)
   Genes: g.3441.peg.1222
   MetaNetX MNXR28712

144. Lysophospholipase L1 (2-acylglycerophosphoethanolamine, n-C12:0), EC 3.1.1.5
   1-Acyl-sn-glycero-3-phosphoethanolamine (n-C12:0) + H2O => laurate + sn-Glycero-3-phosphoethanolamine + H+  (cytoplasm)
   Genes: g.3441.peg.1915
   MetaNetX MNXR94194

145. Glycerophosphodiester phosphodiesterase (Glycerophosphoethanolamine), EC 3.1.4.46
   sn-Glycero-3-phosphoethanolamine + H2O => Ethanolamine + Glycerol 3-phosphate + H+  (cytoplasm)
   Genes: g.3441.peg.1098
   MetaNetX MNXR2803

146. Lysophospholipase L1 (2-acylglycerophosphoethanolamine, n-C14:0), EC 3.1.1.5
   1-Acyl-sn-glycero-3-phosphoethanolamine (n-C14:0) + H2O => sn-Glycero-3-phosphoethanolamine + H+ + tetradecanoate (n-C14:0)  (cytoplasm)
   Genes: g.3441.peg.1915
   MetaNetX MNXR3277

147. Lysophospholipase L1 (2-acylglycerophosphoethanolamine, n-C14:1), EC 3.1.1.5
   1-Acyl-sn-glycero-3-phosphoethanolamine (n-C14:1) + H2O => sn-Glycero-3-phosphoethanolamine + H+ + tetradecenoate (n-C14:1)  (cytoplasm)
   Genes: g.3441.peg.1915
   MetaNetX MNXR94195

148. Lysophospholipase L1 (2-acylglycerophosphoethanolamine, n-C16:0), EC 3.1.1.5
   1-Acyl-sn-glycero-3-phosphoethanolamine (n-C16:0) + H2O => sn-Glycero-3-phosphoethanolamine + H+ + Hexadecanoate (n-C16:0)  (cytoplasm)
   Genes: g.3441.peg.1915
   MetaNetX MNXR3279

149. Lysophospholipase L1 (2-acylglycerophosphoethanolamine, n-C16:1), EC 3.1.1.5
   1-Acyl-sn-glycero-3-phosphoethanolamine (n-C16:1) + H2O => sn-Glycero-3-phosphoethanolamine + H+ + Hexadecenoate (n-C16:1)  (cytoplasm)
   Genes: g.3441.peg.1915
   MetaNetX MNXR94196

150. Lysophospholipase L1 (2-acylglycerophosphoethanolamine, n-C18:0), EC 3.1.1.5
   1-Acyl-sn-glycero-3-phosphoethanolamine (n-C18:0) + H2O => sn-Glycero-3-phosphoethanolamine + H+ + octadecanoate (n-C18:0)  (cytoplasm)
   Genes: g.3441.peg.1915
   MetaNetX MNXR80382

151. Lysophospholipase L1 (2-acylglycerophosphoethanolamine, n-C18:1), EC 3.1.1.5
   1-Acyl-sn-glycero-3-phosphoethanolamine (n-C18:1) + H2O => sn-Glycero-3-phosphoethanolamine + H+ + octadecenoate (n-C18:1)  (cytoplasm)
   Genes: g.3441.peg.1915
   MetaNetX MNXR80383

152. Lysophospholipase L1 (2-acylglycerophosphoglycerol, n-C12:0), EC 3.1.1.5
   1-Acyl-sn-glycero-3-phosphoglycerol (n-C12:0) + H2O => laurate + Glycerophosphoglycerol + H+  (cytoplasm)
   Genes: g.3441.peg.1915
   MetaNetX MNXR94197

153. Glycerophosphodiester phosphodiesterase (Glycerophosphoglycerol), EC 3.1.4.46
   Glycerophosphoglycerol + H2O => Glycerol 3-phosphate + Glycerol + H+  (cytoplasm)
   Genes: g.3441.peg.1098
   MetaNetX MNXR69183

154. Lysophospholipase L1 (2-acylglycerophosphoglycerol, n-C14:0), EC 3.1.1.5
   1-Acyl-sn-glycero-3-phosphoglycerol (n-C14:0) + H2O => Glycerophosphoglycerol + H+ + tetradecanoate (n-C14:0)  (cytoplasm)
   Genes: g.3441.peg.1915
   MetaNetX MNXR94198

155. Lysophospholipase L1 (2-acylglycerophosphoglycerol, n-C14:1), EC 3.1.1.5
   1-Acyl-sn-glycero-3-phosphoglycerol (n-C14:1) + H2O => Glycerophosphoglycerol + H+ + tetradecenoate (n-C14:1)  (cytoplasm)
   Genes: g.3441.peg.1915
   MetaNetX MNXR94199

156. Lysophospholipase L1 (2-acylglycerophosphoglycerol, n-C16:0), EC 3.1.1.5
   1-Acyl-sn-glycero-3-phosphoglycerol (n-C16:0) + H2O => Glycerophosphoglycerol + H+ + Hexadecanoate (n-C16:0)  (cytoplasm)
   Genes: g.3441.peg.1915
   MetaNetX MNXR94200

157. Lysophospholipase L1 (2-acylglycerophosphoglycerol, n-C16:1), EC 3.1.1.5
   1-Acyl-sn-glycero-3-phosphoglycerol (n-C16:1) + H2O => Glycerophosphoglycerol + H+ + Hexadecenoate (n-C16:1)  (cytoplasm)
   Genes: g.3441.peg.1915
   MetaNetX MNXR94201

158. Lysophospholipase L1 (2-acylglycerophosphoglycerol, n-C18:0), EC 3.1.1.5
   1-Acyl-sn-glycero-3-phosphoglycerol (n-C18:0) + H2O => Glycerophosphoglycerol + H+ + octadecanoate (n-C18:0)  (cytoplasm)
   Genes: g.3441.peg.1915
   MetaNetX MNXR94202

159. Lysophospholipase L1 (2-acylglycerophosphoglycerol, n-C18:1), EC 3.1.1.5
   1-Acyl-sn-glycero-3-phosphoglycerol (n-C18:1) + H2O => Glycerophosphoglycerol + H+ + octadecenoate (n-C18:1)  (cytoplasm)
   Genes: g.3441.peg.1915
   MetaNetX MNXR69346

160. Lysophospholipase L2 (2-acylglycerophosphotidate, n-C12:0), EC 3.1.1.5
   2-dodecanoyl-sn-glycerol 3-phosphate + H2O => laurate + Glycerol 3-phosphate + 2 H+  (cytoplasm)
   Genes: g.3441.peg.1915
   MetaNetX MNXR69347

161. Lysophospholipase L2 (2-acylglycerophosphotidate, n-C14:0), EC 3.1.1.5
   2-tetradecanoyl-sn-glycerol 3-phosphate + H2O => Glycerol 3-phosphate + 2 H+ + tetradecanoate (n-C14:0)  (cytoplasm)
   Genes: g.3441.peg.1915
   MetaNetX MNXR69348

162. Lysophospholipase L2 (2-acylglycerophosphotidate, n-C14:1), EC 3.1.1.5
   2-tetradec-7-enoyl-sn-glycerol 3-phosphate + H2O => Glycerol 3-phosphate + 2 H+ + tetradecenoate (n-C14:1)  (cytoplasm)
   Genes: g.3441.peg.1915
   MetaNetX MNXR69349

163. Lysophospholipase L2 (2-acylglycerophosphotidate, n-C16:0), EC 3.1.1.5
   2-hexadecanoyl-sn-glycerol 3-phosphate + H2O => Glycerol 3-phosphate + 2 H+ + Hexadecanoate (n-C16:0)  (cytoplasm)
   Genes: g.3441.peg.1915
   MetaNetX MNXR83224

164. Lysophospholipase L2 (2-acylglycerophosphotidate, n-C16:1), EC 3.1.1.5
   2-hexadec-9-enoyl-sn-glycerol 3-phosphate + H2O => Glycerol 3-phosphate + 2 H+ + Hexadecenoate (n-C16:1)  (cytoplasm)
   Genes: g.3441.peg.1915
   MetaNetX MNXR80385

165. Lysophospholipase L2 (2-acylglycerophosphotidate, n-C18:0), EC 3.1.1.5
   2-octadecanoyl-sn-glycerol 3-phosphate + H2O => Glycerol 3-phosphate + 2 H+ + octadecanoate (n-C18:0)  (cytoplasm)
   Genes: g.3441.peg.1915
   MetaNetX MNXR83225

166. Lysophospholipase L2 (2-acylglycerophosphotidate, n-C18:1), EC 3.1.1.5
   2-octadec-11-enoyl-sn-glycerol 3-phosphate + H2O => Glycerol 3-phosphate + 2 H+ + octadecenoate (n-C18:1)  (cytoplasm)
   Genes: g.3441.peg.1915
   MetaNetX MNXR69352

167. Lysophospholipase L2 (2-acylglycerophosphoethanolamine, n-C12:0), EC 3.1.1.5
   2-Acyl-sn-glycero-3-phosphoethanolamine (n-C12:0) + H2O => laurate + sn-Glycero-3-phosphoethanolamine + H+  (cytoplasm)
   Genes: g.3441.peg.1915
   MetaNetX MNXR94217

168. Lysophospholipase L2 (2-acylglycerophosphoethanolamine, n-C14:0), EC 3.1.1.5
   2-Acyl-sn-glycero-3-phosphoethanolamine (n-C14:0) + H2O => sn-Glycero-3-phosphoethanolamine + H+ + tetradecanoate (n-C14:0)  (cytoplasm)
   Genes: g.3441.peg.1915
   MetaNetX MNXR3312

169. Lysophospholipase L2 (2-acylglycerophosphoethanolamine, n-C14:1), EC 3.1.1.5
   2-Acyl-sn-glycero-3-phosphoethanolamine (n-C14:1) + H2O => sn-Glycero-3-phosphoethanolamine + H+ + tetradecenoate (n-C14:1)  (cytoplasm)
   Genes: g.3441.peg.1915
   MetaNetX MNXR94218

170. Lysophospholipase L2 (2-acylglycerophosphoethanolamine, n-C16:0), EC 3.1.1.5
   2-Acyl-sn-glycero-3-phosphoethanolamine (n-C16:0) + H2O => sn-Glycero-3-phosphoethanolamine + H+ + Hexadecanoate (n-C16:0)  (cytoplasm)
   Genes: g.3441.peg.1915
   MetaNetX MNXR69370

171. Lysophospholipase L2 (2-acylglycerophosphoethanolamine, n-C16:1), EC 3.1.1.5
   2-Acyl-sn-glycero-3-phosphoethanolamine (n-C16:1) + H2O => sn-Glycero-3-phosphoethanolamine + H+ + Hexadecenoate (n-C16:1)  (cytoplasm)
   Genes: g.3441.peg.1915
   MetaNetX MNXR94219

172. Lysophospholipase L2 (2-acylglycerophosphoethanolamine, n-C18:0), EC 3.1.1.5
   2-Acyl-sn-glycero-3-phosphoethanolamine (n-C18:0) + H2O => sn-Glycero-3-phosphoethanolamine + H+ + octadecanoate (n-C18:0)  (cytoplasm)
   Genes: g.3441.peg.1915
   MetaNetX MNXR69371

173. Lysophospholipase L2 (2-acylglycerophosphoethanolamine, n-C18:1), EC 3.1.1.5
   2-Acyl-sn-glycero-3-phosphoethanolamine (n-C18:1) + H2O => sn-Glycero-3-phosphoethanolamine + H+ + octadecenoate (n-C18:1)  (cytoplasm)
   Genes: g.3441.peg.1915
   MetaNetX MNXR94220

174. Lysophospholipase L2 (2-acylglycerophosphoglycerol, n-C12:0), EC 3.1.1.5
   2-Acyl-sn-glycero-3-phosphoglycerol (n-C12:0) + H2O => laurate + Glycerophosphoglycerol + H+  (cytoplasm)
   Genes: g.3441.peg.1915
   MetaNetX MNXR94221

175. Lysophospholipase L2 (2-acylglycerophosphoglycerol, n-C14:0), EC 3.1.1.5
   2-Acyl-sn-glycero-3-phosphoglycerol (n-C14:0) + H2O => Glycerophosphoglycerol + H+ + tetradecanoate (n-C14:0)  (cytoplasm)
   Genes: g.3441.peg.1915
   MetaNetX MNXR94222

176. Lysophospholipase L2 (2-acylglycerophosphoglycerol, n-C14:1), EC 3.1.1.5
   2-Acyl-sn-glycero-3-phosphoglycerol (n-C14:1) + H2O => Glycerophosphoglycerol + H+ + tetradecenoate (n-C14:1)  (cytoplasm)
   Genes: g.3441.peg.1915
   MetaNetX MNXR94223

177. Lysophospholipase L2 (2-acylglycerophosphoglycerol, n-C16:0), EC 3.1.1.5
   2-Acyl-sn-glycero-3-phosphoglycerol (n-C16:0) + H2O => Glycerophosphoglycerol + H+ + Hexadecanoate (n-C16:0)  (cytoplasm)
   Genes: g.3441.peg.1915
   MetaNetX MNXR94224

178. Lysophospholipase L2 (2-acylglycerophosphoglycerol, n-C16:1), EC 3.1.1.5
   2-Acyl-sn-glycero-3-phosphoglycerol (n-C16:1) + H2O => Glycerophosphoglycerol + H+ + Hexadecenoate (n-C16:1)  (cytoplasm)
   Genes: g.3441.peg.1915
   MetaNetX MNXR94225

179. Lysophospholipase L2 (2-acylglycerophosphoglycerol, n-C18:0), EC 3.1.1.5
   2-Acyl-sn-glycero-3-phosphoglycerol (n-C18:0) + H2O => Glycerophosphoglycerol + H+ + octadecanoate (n-C18:0)  (cytoplasm)
   Genes: g.3441.peg.1915
   MetaNetX MNXR94226

180. Lysophospholipase L2 (2-acylglycerophosphoglycerol, n-C18:1), EC 3.1.1.5
   2-Acyl-sn-glycero-3-phosphoglycerol (n-C18:1) + H2O => Glycerophosphoglycerol + H+ + octadecenoate (n-C18:1)  (cytoplasm)
   Genes: g.3441.peg.1915
   MetaNetX MNXR94227